Butanoate metabolism in Streptococcus mutans TCI 234
Subsystem of AGORA2 Streptococcus mutans TCI 234, a genome-scale metabolic model of Streptococcus mutans TCI 234, version 2.01. It holds 5 reactions and 9 genes.

1. acetolactate decarboxylase (ACLDC), EC 4.1.1.5
   (S)-2-Acetolactate + H+ -> (R)-Acetoin + CO2  (cytosol)
   Genes: KAI_RS0106320 or budA [WP_002263093.1]
   MetaNetX MNXR79588

2. acetoin dehydrogenase complex (ACTNDH), EC 2.3.1.190
   (R)-Acetoin + CoA + NAD+ <-> Acetaldehyde + Acetyl-CoA + H+ + NADH  (cytosol)
   Genes: KAI_RS0100530 and KAI_RS0100535 and KAI_RS0100540 and KAI_RS0100545
   MetaNetX MNXR9077

3. R R butanediol dehydrogenase (BTDD_RR), EC 1.1.1.4
   R R 2 3 Butanediol + NAD+ <-> (R)-Acetoin + H+ + NADH  (cytosol)
   Genes: KAI_RS0105825
   MetaNetX MNXR79587

4. acyl-CoA dehydrogenase (butanoyl-CoA) (ACOAD1), EC 1.3.8.1
   crotonoyl-CoA(4-) + H+ + NADH <-> Butanoyl-CoA + NAD+  (cytosol)
   Genes: KAI_RS0104210
   MetaNetX MNXR410

5. succinate-semialdehyde dehydrogenase (NAD), reversible (SSALxr), EC 1.2.1.16, 1.2.1.24
   H2O + NAD+ + Succinic semialdehyde <-> 2 H+ + NADH + Succinate  (cytosol)
   Genes: KAI_RS0109260
   MetaNetX MNXR4909